PWY-8425 in an organism or community that the file does not name
Subsystem of filtered-Reactions.tbl (DriesClose/Validation-PaRMMoSaHN), a genome-scale metabolic model of an organism or community that the file does not name. It holds 5 reactions and 3 genes.

- 2 Acetyl-CoA <=> CoA + Acetoacetyl-CoA in the cytosol. Acetyl-CoA:acetyl-CoA C-acetyltransferase (EC 2.3.1.16, 2.3.1.9), encoded by BCPNCO_14705 or BCPNCO_19510. KEGG R00238; MetaNetX MNXR95194.
- Acetyl-CoA + Butyryl-CoA <=> CoA + 3-Oxohexanoyl-CoA in the cytosol. butanoyl-CoA:acetyl-CoA C-butanoyltransferase (EC 2.3.1.9, 2.3.1.16), encoded by BCPNCO_14705 or BCPNCO_19510. KEGG R01177; MetaNetX MNXR95196.
- (S)-3-Hydroxybutyryl-CoA <=> H2O + Crotonyl-CoA in the cytosol. (S)-3-Hydroxybutanoyl-CoA hydro-lyase (EC 4.2.1.150), encoded by BCPNCO_13905. KEGG R03026; MetaNetX MNXR97883.
- (R)-3-Hydroxybutanoyl-CoA <=> H2O + Crotonyl-CoA in the cytosol. (3R)-3-Hydroxybutanoyl-CoA hydro-lyase (EC 4.2.1.150), encoded by BCPNCO_13905. KEGG R03027; MetaNetX MNXR107898.
- H2O + H+ + Crotonyl-CoA <=> 3-Hydroxybutanoyl-CoA in the cytosol. rxn03874 (EC 4.2.1.150), encoded by BCPNCO_13905. KEGG R05595; MetaNetX MNXR109706.

Genes: BCPNCO_14705, BCPNCO_19510, BCPNCO_13905